One subsystem of AGORA2 Escherichia coli DEC7B, a genome-scale metabolic model of Escherichia coli DEC7B, version 2.01: 17 reactions and 30 genes.

1. N-Acetylneuraminate lyase, EC 4.1.3.3
   N-acetylneuraminate -> N-acetyl-D-mannosamine + Pyruvate  (cytosol)
   Genes: (WP_000224714.1 or ECDEC7B_RS07830) or (ECDEC7B_RS07830 or WP_000224714.1)

2. N-Acetyl-D-Mannosamine Kinase, EC 2.7.1.60
   N-acetyl-D-mannosamine + ATP -> N-acetyl-D-mannosamine 6-phosphate(2-) + ADP + proton  (cytosol)
   Genes: WP_000209010.1 or ECDEC7B_RS07845

3. N-acetylmannosamine 6-phosphate epimerase, EC 5.1.3.9
   N-acetyl-D-mannosamine 6-phosphate(2-) <-> N-acetyl-D-glucosamine 6-phosphate(2-)  (cytosol)
   Genes: ECDEC7B_RS07840 or WP_001300570.1

4. Phosphoacetylglucosamine Mutase, EC 5.4.2.3
   N-acetyl-D-glucosamine 6-phosphate(2-) <-> N-Acetyl-D-glucosamine 1-phosphate  (cytosol)
   Genes: WP_000816471.1 or WP_000090627.1 or ECDEC7B_RS02100

5. UDP-N-Acetylglucosamine Diphosphorylase, EC 2.7.7.23
   N-Acetyl-D-glucosamine 1-phosphate + proton + UTP -> Diphosphate + UDP-N-acetyl-alpha-D-glucosamine(2-)  (cytosol)
   Genes: 868166.3.3961_5_4.peg

6. UDP-N-acetylglucosamine 2-epimerase, EC 5.1.3.14
   UDP-N-acetyl-alpha-D-glucosamine(2-) <-> UDP-N-acetyl-D-mannosamine  (cytosol)
   Genes: ECDEC7B_RS05045

7. UDP-N-acetyl-D-mannosamine oxidoreductase, EC 1.1.1.336
   Water + 2 Nicotinamide adenine dinucleotide + UDP-N-acetyl-D-mannosamine -> 3 proton + 2 Nicotinamide adenine dinucleotide - reduced + UDP-N-acetyl-D-mannosaminouronate  (cytosol)
   Genes: ECDEC7B_RS05040 or WP_000006621.1

8. UDP-N-acetyl-D-glucosamine 2-epimerase (Hydrolysis), EC 3.2.1.183, 5.1.3.14, 5.1.3.7
   Water + UDP-N-acetyl-alpha-D-glucosamine(2-) <-> N-acetyl-D-mannosamine + proton + UDP  (cytosol)
   Genes: ECDEC7B_RS05045

9. UDP-N-Acetylglucosamine 4-Epimerase, EC 5.1.3.7
   UDP-N-acetyl-alpha-D-glucosamine(2-) <-> UDP-N-acetyl-D-galactosamine(2-)  (cytosol)
   Genes: ECDEC7B_RS19855 or (ECDEC7B_RS19855 or WP_001265438.1 or ECDEC7B_RS13385)

10. UDP-N-acetylglucosamine acyltransferase, EC 2.3.1.129
   (R)-3-Hydroxytetradecanoyl-[acyl-carrier protein] + UDP-N-acetyl-alpha-D-glucosamine(2-) <-> acyl carrier protein + UDP-3-O-(3-hydroxytetradecanoyl)-N-acetylglucosamine  (cytosol)
   Genes: WP_000565966.1 or ECDEC7B_RS22760

11. UDP-N-acetylglucosamine 1-carboxyvinyltransferase (EC 2.5.1.7)
   Phosphoenolpyruvate + UDP-N-acetyl-alpha-D-glucosamine(2-) <-> hydrogenphosphate + UDP-N-acetyl-3-O-(1-carboxyvinyl)-D-glucosamine  (cytosol)
   Genes: ECDEC7B_RS08005 or WP_000357259.1

12. N-Acetylglucosamine-6-Phosphate Deacetylase, EC 3.5.1.25
   N-acetyl-D-glucosamine 6-phosphate(2-) + Water -> Acetate + D-Glucosamine 6-phosphate  (cytosol)
   Genes: WP_000271163.1 or WP_001307408.1 or ECDEC7B_RS20245

13. Glucosamine-6-Phosphate Deaminase, EC 3.5.99.6
   D-Glucosamine 6-phosphate + Water -> D-Fructose 6-phosphate + Ammonium  (cytosol)
   Genes: WP_001237072.1 or ECDEC7B_RS20240 or WP_000766900.1

14. Glutamine-Fructose-6-Phosphate Transaminase, EC 2.6.1.16
   D-Fructose 6-phosphate + L-glutamine -> D-Glucosamine 6-phosphate + L-glutamate  (cytosol)
   Genes: 868166.3.3960.peg

15. Hexosaminidase, EC 3.2.1.52
   N,N-diacetylchitobiose + Water <-> 2 N-acetyl-D-glucosamine  (cytosol)
   Genes: WP_000529320.1

16. UDPglucosamine 4-epimerase
   UDP-glucosamine <-> UDP-galactosamine  (cytosol)
   Genes: WP_001265438.1 or ECDEC7B_RS19855 or ECDEC7B_RS13385

17. Hexokinase (D-Glucosamine:ATP), EC 2.7.1.1, 2.7.1.8
   ATP + D-Glucosamine -> ADP + D-Glucosamine 6-phosphate + proton  (cytosol)
   Genes: WP_001208138.1 or ECDEC7B_RS12770

Genes: WP_000816471.1, WP_000090627.1, ECDEC7B_RS02100, WP_000224714.1, ECDEC7B_RS07830, WP_000271163.1, WP_001307408.1, ECDEC7B_RS20245, WP_000529320.1, ECDEC7B_RS07840, WP_001300570.1, WP_000209010.1, ECDEC7B_RS07845, WP_001265438.1, ECDEC7B_RS19855, ECDEC7B_RS13385, WP_001237072.1, ECDEC7B_RS20240, WP_000766900.1, 868166.3.3960.peg, WP_001208138.1, ECDEC7B_RS12770, ECDEC7B_RS05040, WP_000006621.1, ECDEC7B_RS05045, WP_000565966.1, ECDEC7B_RS22760, ECDEC7B_RS08005, WP_000357259.1, 868166.3.3961_5_4.peg

Subsystem: Aminosugar metabolism